BL (cumbof/muODE): L-threonine degradation I
Organism: an organism or community that the file does not name
9 reactions and 5 genes.

1. L-serine ammonia-lyase (rxn00165_c0), EC 4.3.1.19
   L-Serine -> Pyruvate + NH3  (cytosol)
   Genes: CP001095_1_2516

2. ATP:acetate phosphotransferase (rxn00225_c0), EC 2.7.2.1
   ATP + Acetate <-> ADP + Acetylphosphate  (cytosol)
   Genes: CP001095_1_1786 or CP001095_1_2003

3. L-threonine ammonia-lyase (2-oxobutanoate-forming) (rxn00737_c0), EC 4.3.1.19
   L-Threonine -> NH3 + 2-Oxobutyrate  (cytosol)
   Genes: CP001095_1_2516

4. propanoyl-CoA:formate C-propanoyltransferase (rxn04794_c0), EC 2.3.1.-, 2.3.1.54
   CoA + 2-Oxobutyrate -> Formate + Propionyl-CoA  (cytosol)
   Genes: CP001095_1_1770

5. propanoyl-CoA:phosphate propanoyltransferase (rxn00670_c0), EC 2.3.1.222
   Phosphate + Propionyl-CoA <-> CoA + Propionyl phosphate  (cytosol)
   Genes: CP001095_1_1785

6. ATP:propanoate phosphotransferase (rxn00985_c0), EC 2.7.2.15, 2.7.2.1
   ATP + Propionate <-> ADP + Propionyl phosphate  (cytosol)
   Genes: CP001095_1_1786 or CP001095_1_2003

7. ATP:butanoate 1-phosphotransferase (rxn01236_c0), EC 2.7.2.7, 2.7.2.1, 2.7.2.15, 2.7.2.14
   ATP + Butyrate <-> ADP + Butanoylphosphate  (cytosol)

8. ATP:branched-chain-fatty-acid 1-phosphotransferase (rxn02812_c0), EC 2.7.2.7, 2.7.2.1, 2.7.2.15, 2.7.2.14
   H+ + ATP + Isobutyrate <-> ADP + 2-Methylpropionyl phosphate  (cytosol)

9. 2-iminopropanoate deaminase (rxn44493_c0), EC 3.5.99.10
   H2O + 2-iminiopropanoate -> Pyruvate + NH3  (cytosol)

Genes: CP001095_1_2516, CP001095_1_1786, CP001095_1_2003, CP001095_1_1785, CP001095_1_1770